One subsystem of A_odontolyticus (behzadk/ParaGEM), a genome-scale metabolic model of an organism or community that the file does not name: 77 reactions and 53 genes.
The model file names no subsystems; reactions are grouped by the subsystem or pathway that their identifiers have in BiGG, VMH, KEGG or MetaCyc, so a group may be only a fragment of its pathway.

1. S-Propane-1,2-diol facilitated transport
   (S)-Propane-1,2-diol [extracellular space] <-> (S)-Propane-1,2-diol [cytosol]

2. Alpha-amylase
   1,4-alpha-D-glucan -> Maltohexaose  (cytosol)
   Genes: EDN79743_1

3. Amylomaltase (maltohexaose), EC 2.4.1.25
   Maltose + Maltohexaose -> D-Glucose + Maltoheptaose  (cytosol)
   Genes: EDN81264_1

4. Xylose isomerase, EC 5.3.1.5
   D-Glucose <-> D-Fructose  (cytosol)
   Genes: EDN80240_1

5. Hexokinase (D-fructose:ATP), EC 2.7.1.4
   ATP + D-Fructose -> ADP + D-Fructose 6-phosphate + H+  (cytosol)
   Genes: EDN79763_1 or EDN81004_1

6. D-fructose 6-phosphate phosphatase
   D-Fructose 6-phosphate + H2O -> D-Fructose + Phosphate  (cytosol)
   Genes: EDN80379_1

7. Mannose-6-phosphate isomerase, EC 5.3.1.8
   D-Mannose 6-phosphate <-> D-Fructose 6-phosphate  (cytosol)
   Genes: EDN81435_1 or EDN81637_1

8. Sorbitol-6-phosphate dehydrogenase, EC 1.1.1.140
   NAD+ + D-Sorbitol 6-phosphate <-> D-Fructose 6-phosphate + H+ + NADH  (cytosol)
   Genes: EDN80755_1

9. Maltodextrin glucosidase (maltoheptaose), EC 3.2.1.20
   H2O + Maltoheptaose -> D-Glucose + Maltohexaose  (cytosol)
   Genes: EDN80664_1

10. Maltodextrin glucosidase (maltohexaose), EC 3.2.1.20
   H2O + Maltohexaose -> D-Glucose + Maltopentaose  (cytosol)
   Genes: EDN80664_1

11. Amylomaltase (maltopentaose), EC 2.4.1.25
   Maltose + Maltopentaose -> D-Glucose + Maltohexaose  (cytosol)
   Genes: EDN81264_1

12. Maltodextrin phosphorylase (maltohexaose), EC 2.4.1.1
   Maltohexaose + Phosphate <-> D-Glucose 1-phosphate + Maltopentaose  (cytosol)
   Genes: EDN81618_1

13. Maltodextrin phosphorylase (maltopentaose), EC 2.4.1.1
   Maltopentaose + Phosphate <-> D-Glucose 1-phosphate + Maltotetraose  (cytosol)
   Genes: EDN81618_1

14. Maltodextrin phosphorylase (maltoheptaose), EC 2.4.1.1
   Maltoheptaose + Phosphate <-> D-Glucose 1-phosphate + Maltohexaose  (cytosol)
   Genes: EDN81618_1

15. Phosphoglucomutase, EC 5.4.2.5
   D-Glucose 1-phosphate <-> D-Glucose 6-phosphate  (cytosol)
   Genes: EDN79885_1 or EDN80129_1

16. Alpha,alpha-trehalose-phosphate synthase (UDP-forming), EC 2.4.1.15
   D-Glucose 6-phosphate + UDPglucose -> H+ + Alpha,alpha'-Trehalose 6-phosphate + UDP  (cytosol)

17. Trehalose-6-phosphate hydrolase, EC 3.2.1.93
   H2O + Alpha,alpha'-Trehalose 6-phosphate -> D-Glucose 6-phosphate + D-Glucose  (cytosol)
   Genes: EDN80664_1 or EDN81303_1

18. Amylomaltase (maltotetraose), EC 2.4.1.25
   Maltose + Maltotetraose -> D-Glucose + Maltopentaose  (cytosol)
   Genes: EDN81264_1

19. Maltodextrin glucosidase (maltopentaose), EC 3.2.1.74
   H2O + Maltopentaose -> D-Glucose + Maltotetraose  (cytosol)
   Genes: EDN80664_1

20. Maltodextrin glucosidase (maltotetraose)
   H2O + Maltotetraose -> D-Glucose + Maltotriose  (cytosol)
   Genes: EDN80664_1

21. Amylomaltase (maltotriose), EC 2.4.1.25
   Maltose + Maltotriose -> D-Glucose + Maltotetraose  (cytosol)
   Genes: EDN81264_1

22. Maltodextrin glucosidase (maltotriose), EC 3.2.1.20
   H2O + Maltotriose -> D-Glucose + Maltose  (cytosol)
   Genes: EDN80664_1

23. Maltose trehalose isomerase, EC 5.4.99.16
   Trehalose <-> Maltose  (cytosol)

24. N-Acetylneuraminate lyase, EC 4.1.3.3
   N-Acetylneuraminate -> N-Acetyl-D-mannosamine + Pyruvate  (cytosol)

25. N-acetyl-D-mannosamine kinase, EC 2.7.1.60
   N-Acetyl-D-mannosamine + ATP -> N-Acetyl-D-mannosamine 6-phosphate + ADP + H+  (cytosol)
   Genes: EDN80237_1

26. N-acetylmannosamine 6-phosphate epimerase, EC 5.1.3.9
   N-Acetyl-D-mannosamine 6-phosphate <-> N-Acetyl-D-glucosamine 6-phosphate  (cytosol)
   Genes: EDN80719_1

27. N-acetylglucosamine-6-phosphate deacetylase, EC 3.5.1.25
   N-Acetyl-D-glucosamine 6-phosphate + H2O -> Acetate + D-Glucosamine 6-phosphate  (cytosol)
   Genes: EDN81311_1

28. Glucosamine-6-phosphate deaminase, EC 3.5.99.6
   D-Glucosamine 6-phosphate + H2O -> D-Fructose 6-phosphate + Ammonium  (cytosol)
   Genes: EDN79651_1 or EDN80679_1

29. Alcohol dehydrogenase (glycerol), EC 1.1.1.72
   D-Glyceraldehyde + H+ + NADH <-> Glycerol + NAD+  (cytosol)
   Genes: EDN80029_1

30. Glycerol dehydrogenase, EC 1.1.1.6
   Glycerol + NAD+ -> Dihydroxyacetone + H+ + NADH  (cytosol)

31. Glycerol kinase, EC 2.7.1.30
   ATP + Glycerol -> ADP + Glycerol 3-phosphate + H+  (cytosol)
   Genes: EDN79954_1

32. Glycerol-3-phosphatase, EC 3.1.3.21
   Glycerol 3-phosphate + H2O -> Glycerol + Phosphate  (cytosol)
   Genes: EDN80379_1

33. L-fucose isomerase, EC 5.3.1.3
   D Arabinose <-> D-Ribulose  (cytosol)
   Genes: EDN80746_1

34. L-arabinose isomerase, EC 5.3.1.4
   L-Arabinose <-> L-Ribulose  (cytosol)

35. L-ribulokinase (L-ribulose), EC 2.7.1.16
   ATP + L-Ribulose -> ADP + H+ + L-Ribulose 5-phosphate  (cytosol)
   Genes: EDN80198_1

36. L-ribulose-phosphate 4-epimerase, EC 5.1.3.4
   L-Ribulose 5-phosphate <-> D-Xylulose 5-phosphate  (cytosol)

37. 3,5-cyclic-nucleotide phosphodiesterase
   H2O + Cyclic diguanosine monophosphate -> H+ + 5-Phosphoguanylyl(3->5)guanosine  (cytosol)
   Genes: EDN79970_1 or EDN80123_1 or EDN80359_1

38. Deoxyribokinase, EC 2.7.1.15
   ATP + Deoxyribose -> 2-Deoxy-D-ribose 5-phosphate + ADP + H+  (cytosol)
   Genes: EDN80458_1 or EDN80647_1

39. Deoxyribose-phosphate aldolase, EC 4.1.2.4
   2-Deoxy-D-ribose 5-phosphate -> Acetaldehyde + Glyceraldehyde 3-phosphate  (cytosol)
   Genes: EDN79837_1

40. Tagatose-bisphosphate aldolase, EC 4.1.2.40
   D-Tagatose 1,6-biphosphate <-> Dihydroxyacetone phosphate + Glyceraldehyde 3-phosphate  (cytosol)

41. L-fuculose 1-phosphate aldolase, EC 4.1.2.17
   L-Fuculose 1-phosphate <-> Dihydroxyacetone phosphate + L-Lactaldehyde  (cytosol)

42. Rhamnulose-1-phosphate aldolase, EC 4.1.2.19
   L-Rhamnulose 1-phosphate <-> Dihydroxyacetone phosphate + L-Lactaldehyde  (cytosol)

43. Lactaldehyde dehydrogenase, EC 1.2.1.22
   H2O + L-Lactaldehyde + NAD+ -> 2 H+ + L-Lactate + NADH  (cytosol)

44. L-fucose isomerase, EC 5.3.1.3
   L-Fucose <-> L-fuculose  (cytosol)
   Genes: EDN80746_1

45. L-fuculokinase, EC 2.7.1.51
   ATP + L-fuculose -> ADP + L-Fuculose 1-phosphate + H+  (cytosol)

46. Beta-fructofuranosidase, EC 3.2.1.26
   H2O + Sucrose 6-phosphate -> D-Fructose + D-Glucose 6-phosphate  (cytosol)
   Genes: EDN81724_1

47. Fructose-1-phosphate kinase, EC 2.7.1.56
   ATP + D-Fructose 1-phosphate -> ADP + D-Fructose 1,6-bisphosphate + H+  (cytosol)
   Genes: EDN80681_1

48. Aldose-1-epimerase, EC 5.1.3.3
   Beta D-Galactose -> D-Galactose  (periplasm)
   Genes: EDN79801_1

49. A-galactosidase (melibiose), EC 3.2.1.22
   H2O + Melibiose -> D-Galactose + D-Glucose  (cytosol)
   Genes: EDN80688_1

50. Galactokinase, EC 2.7.1.6
   ATP + D-Galactose <-> ADP + Alpha-D-Galactose 1-phosphate + H+  (cytosol)
   Genes: EDN79780_1

51. Galactitol-1-phosphate dehydrogenase, EC 1.1.1.251, 1.1.1.
   Galactitol 1-phosphate + NAD+ <-> H+ + NADH + D-Tagatose 6-phosphate  (cytosol)
   Genes: EDN80800_1

52. Phosphofructokinase, EC 2.7.1.56
   ATP + D-Tagatose 6-phosphate -> ADP + H+ + D-Tagatose 1,6-biphosphate  (cytosol)
   Genes: EDN79817_1

53. Ketoinositol reductase
   Myo-Inositol + NADP+ <-> H+ + NADPH + 2-Inosose  (cytosol)
   Genes: EDN81599_1

54. B-galactosidase, EC 3.2.1.23
   H2O + Lactose -> D-Galactose + D-Glucose  (cytosol)
   Genes: EDN79880_1 or EDN81382_1

55. Methylmalonyl-CoA mutase, EC 5.4.99.2
   Succinyl-CoA -> (R)-Methylmalonyl-CoA  (cytosol)
   Genes: EDN79883_1

56. Methylmalonyl-CoA epimerase, EC 5.1.99.1
   (R)-Methylmalonyl-CoA <-> (S)-Methylmalonyl-CoA  (cytosol)

57. Methylmalonyl-CoA decarboxylase, EC 4.1.1.9
   H+ + (S)-Methylmalonyl-CoA -> CO2 + Propanoyl-CoA  (cytosol)

58. Pyruvate synthase
   2-Oxobutanoate + CoA + Ferredoxin (oxidized form 4:2) <-> CO2 + H+ + Propanoyl-CoA + Ferredoxin (reduced form 4:2)  (cytosol)

59. 3-methyl-2-oxobutanoate dehydrogenase (ferredoxin)
   3-Methyl-2-oxobutanoate + CoA + Ferredoxin (oxidized form 4:2) <-> CO2 + H+ + Isobutyryl-CoA + Ferredoxin (reduced form 4:2)  (cytosol)

60. Phosphate acetyltransferase, EC 2.3.1.8
   Phosphate + Propanoyl-CoA -> CoA + Propanoyl phosphate  (cytosol)
   Genes: EDN79820_1

61. Propionate kinase, EC 2.7.2.15
   ADP + Propanoyl phosphate <-> ATP + Propionate (n-C3:0)  (cytosol)
   Genes: EDN79821_1

62. Acetate-CoA ligase (ADP-forming), EC 6.2.1.13
   ATP + CoA + Propionate (n-C3:0) -> ADP + Phosphate + Propanoyl-CoA  (cytosol)

63. 2-Oxobutanoate formate lyase, EC 2.3.1.54
   2-Oxobutanoate + CoA -> Formate + Propanoyl-CoA  (cytosol)
   Genes: EDN81337_1 or (EDN81337_1 and EDN81339_1)

64. Phosphoglycolate phosphatase, EC 3.1.3.18
   2-Phosphoglycolate + H2O -> Glycolate + Phosphate  (cytosol)
   Genes: EDN80802_1

65. Phosphomannomutase, EC 5.4.2.8
   D-Mannose 1-phosphate <-> D-Mannose 6-phosphate  (cytosol)
   Genes: EDN79836_1 or EDN79885_1

66. Mannose 6-phosphate phosphatase
   H2O + D-Mannose 6-phosphate -> D-Mannose + Phosphate  (cytosol)
   Genes: EDN80379_1 or EDN80762_1

67. Hexokinase (D-mannose:ATP), EC 2.7.1.7
   ATP + D-Mannose -> ADP + H+ + D-Mannose 6-phosphate  (cytosol)

68. L-rhamnose isomerase, EC 5.3.1.14
   L-Rhamnose <-> L-Rhamnulose  (cytosol)
   Genes: EDN80246_1

69. Rhamnulokinase, EC 2.7.1.5
   ATP + L-Rhamnulose -> ADP + H+ + L-Rhamnulose 1-phosphate  (cytosol)
   Genes: EDN80245_1 or EDN80747_1

70. Sucrose hydrolyzing enzyme, EC 3.2.1.48
   H2O + Sucrose -> D-Fructose + D-Glucose  (cytosol)
   Genes: EDN80664_1

71. Tartronate semialdehyde reductase, EC 1.1.1.60
   2-Hydroxy-3-oxopropanoate + H+ + NADH <-> (R)-Glycerate + NAD+  (cytosol)

72. UDPglucose 4-epimerase, EC 5.1.3.2
   UDPglucose <-> UDPgalactose  (cytosol)
   Genes: EDN79717_1 or EDN81581_1

73. Uridine hydrolase, EC 3.2.2.3
   H2O + Uridine -> D-Ribose + Uracil  (cytosol)

74. Ribokinase, EC 2.7.1.15
   ATP + D-Ribose -> ADP + H+ + Alpha-D-Ribose 5-phosphate  (cytosol)
   Genes: EDN80458_1 or EDN80647_1

75. Ribose 5-phosphate phosphatase
   H2O + Alpha-D-Ribose 5-phosphate -> Phosphate + D-Ribose  (cytosol)
   Genes: EDN80379_1

76. Xylose isomerase, EC 5.3.1.5
   D-Xylose <-> D-Xylulose  (cytosol)
   Genes: EDN80240_1

77. Xylulokinase, EC 2.7.1.17
   ATP + D-Xylulose -> ADP + H+ + D-Xylulose 5-phosphate  (cytosol)
   Genes: EDN80241_1

Subsystem: Alternate Carbon Metabolism